One subsystem of v4.1.2 (Halion1/dFBA-Y.lipo), a genome-scale metabolic model of Yarrowia lipolytica: 401 reactions and 246 genes (part 1 of 4).

- H+ + NADPH + 2-dehydropantoate → (R)-pantoate + NADP(+) in the cytoplasm. 2-dehydropantoate 2-reductase (EC 1.1.1.169), encoded by YALI0F20900g. KEGG R02472. Reaction curated in iYali4.0
- (R)-pantoate + ATP + beta-alanine → (R)-pantothenate + AMP + diphosphate + H+ in the cytoplasm. pantothenate synthase (EC 6.3.2.1), encoded by YALI0B06006g. KEGG R02473. Reaction included due to orthology and bidirectional BLAST with S. cerevisiae gene, added by getModelFromHomology
- acetaldehyde + H2O + NADP(+) → acetate + 2 H+ + NADPH in the cytoplasm. aldehyde dehydrogenase (acetaldehyde, NADP) (EC 1.2.1.4), encoded by YALI0C03025g or YALI0D07942g or YALI0E00264g or YALI0F04444g. PMID 15256563. KEGG R00711. Reaction included due to orthology with S. cerevisiae gene, added by getModelFromHomology
- acetate + ATP + CoA → acetyl-CoA + AMP + diphosphate in the cytoplasm. acetyl-CoA synthetase (EC 6.2.1.1), encoded by YALI0F05962g. PMID 8910545. KEGG R00235. Reaction included due to bidirectional BLAST with S. cerevisiae gene, added by getModelFromHomology
- 3-methyl-2-oxobutanoate + acetyl-CoA + H2O → 2-isopropylmalate + CoA + H+ in the cytoplasm. 2-isopropylmalate synthase (EC 2.3.3.13), encoded by YALI0B07447g. PMID 6090272. KEGG R01213. Reaction included due to bidirectional BLAST with S. cerevisiae gene, added by getModelFromHomology
- 2-isopropylmaleic acid + H2O ⇌ 2-isopropylmalate in the cytoplasm. 2-isopropylmalate hydratase (EC 4.2.1.33), encoded by YALI0B01364g. PMID 3071717. KEGG R03968. Reaction included due to orthology and bidirectional BLAST with S. cerevisiae gene, added by getModelFromHomology
- 2 acetyl-CoA → acetoacetyl-CoA + CoA in the cytoplasm. acetyl-CoA C-acetyltransferase (EC 2.3.1.9), encoded by YALI0B08536g or YALI0E11099g.
- acetoacetyl-CoA + acetyl-CoA + H2O → 3-hydroxy-3-methylglutaryl-CoA + CoA + H+ in the cytoplasm. hydroxymethylglutaryl CoA synthase (EC 2.3.3.10), encoded by YALI0F30481g. KEGG R01978. Reaction included due to orthology and bidirectional BLAST with S. cerevisiae gene, added by getModelFromHomology
- 3-hydroxy-3-methylglutaryl-CoA + 2 H+ + 2 NADPH → (R)-mevalonate + CoA + 2 NADP(+) in the cytoplasm. hydroxymethylglutaryl CoA reductase (EC 1.1.1.34), encoded by YALI0E04807g. KEGG R02082. Reaction included due to orthology and bidirectional BLAST with S. cerevisiae gene, added by getModelFromHomology
- (R)-mevalonate + ATP → (R)-5-phosphomevalonic acid + ADP + H+ in the cytoplasm. mevalonate kinase (atp) (EC 2.7.1.36), encoded by YALI0B16038g. KEGG R02245. Reaction included due to orthology with S. cerevisiae gene, added by getModelFromHomology
- (R)-5-phosphomevalonic acid + ATP → (R)-5-diphosphomevalonic acid + ADP in the cytoplasm. phosphomevalonate kinase (EC 2.7.4.2), encoded by YALI0E06193g. KEGG R03245. Reaction included due to orthology and bidirectional BLAST with S. cerevisiae gene, added by getModelFromHomology
- (R)-5-diphosphomevalonic acid + ATP → ADP + CO2 + isopentenyl diphosphate + phosphate in the cytoplasm. mevalonate pyrophoshate decarboxylase (EC 4.1.1.33), encoded by YALI0F05632g. KEGG R01121. Reaction included due to orthology and bidirectional BLAST with S. cerevisiae gene, added by getModelFromHomology
- isopentenyl diphosphate + prenyl diphosphate → diphosphate + geranyl diphosphate in the cytoplasm. dimethylallyltranstransferase (EC 2.5.1.1, 2.5.1.10), encoded by YALI0E05753g. KEGG R01658. Reaction included due to orthology and bidirectional BLAST with S. cerevisiae gene, added by getModelFromHomology
- geranyl diphosphate + isopentenyl diphosphate → farnesyl diphosphate + diphosphate in the cytoplasm. geranyltranstransferase (EC 2.5.1.1, 2.5.1.10), encoded by YALI0E05753g. KEGG R02003. Reaction included due to orthology and bidirectional BLAST with S. cerevisiae gene, added by getModelFromHomology
- farnesyl diphosphate + isopentenyl diphosphate → geranylgeranyl diphosphate + diphosphate in the cytoplasm. farnesyltranstransferase (EC 2.5.1.-, 2.5.1.1, 2.5.1.10, 2.5.1.29), encoded by YALI0D17050g. PMID 7665600. KEGG R02061. Reaction included due to orthology and bidirectional BLAST with S. cerevisiae gene, added by getModelFromHomology
- 2 farnesyl diphosphate + H+ + NADPH → 2 diphosphate + NADP(+) + squalene in the cytoplasm. squalene synthase (EC 2.5.1.21), encoded by YALI0A10076g. KEGG R06223. Reaction included due to orthology and bidirectional BLAST with S. cerevisiae gene, added by getModelFromHomology
- H2O + indol-3-ylacetaldehyde + NADP(+) → 2 H+ + indole-3-acetate + NADPH in the cytoplasm. aldehyde dehydrogenase (indole-3-acetaldehyde, NADP) (EC 1.2.1.4), encoded by YALI0C03025g or YALI0D07942g or YALI0E00264g or YALI0F04444g. Reaction included due to orthology with S. cerevisiae gene, added by getModelFromHomology
- D-glucose 6-phosphate + NADP(+) → 6-O-phosphono-D-glucono-1,5-lactone + H+ + NADPH in the cytoplasm. glucose 6-phosphate dehydrogenase (EC 1.1.1.49), encoded by YALI0E22649g. PMID 2269430. KEGG R00835. Reaction included due to orthology and bidirectional BLAST with S. cerevisiae gene, added by getModelFromHomology
- 6-O-phosphono-D-glucono-1,5-lactone + H2O → 6-phospho-D-gluconate + H+ in the cytoplasm. 6-phosphogluconolactonase (EC 3.1.1.31), encoded by YALI0C19085g or YALI0E11671g. PMID 14454532. KEGG R02035.
- 6-phospho-D-gluconate + NADP(+) → CO2 + D-ribulose 5-phosphate + NADPH in the cytoplasm. phosphogluconate dehydrogenase (EC 1.1.1.44), encoded by YALI0B15598g. PMID 24626. KEGG R01528. Reaction included due to orthology and bidirectional BLAST with S. cerevisiae gene, added by getModelFromHomology
- D-ribulose 5-phosphate → 2-hydroxy-3-oxobutyl phosphate + formate + H+ in the cytoplasm. 3,4-dihydroxy-2-butanone-4-phosphate synthase (EC 4.1.99.12), encoded by YALI0B08965g. PMID 12595523. KEGG R07281. Reaction included due to orthology and bidirectional BLAST with S. cerevisiae gene, added by getModelFromHomology
- 2-hydroxy-3-oxobutyl phosphate + 5-amino-6-(D-ribitylamino)uracil → 6,7-dimethyl-8-(1-D-ribityl)lumazine + 2 H2O + phosphate in the cytoplasm. riboflavin synthase (EC 2.5.1.78), encoded by YALI0A12045g. KEGG R04457. Reaction included due to orthology with S. cerevisiae gene, added by getModelFromHomology
- 2 6,7-dimethyl-8-(1-D-ribityl)lumazine → 5-amino-6-(D-ribitylamino)uracil + riboflavin in the cytoplasm. riboflavin synthase (EC 2.5.1.9), encoded by YALI0C01111g. KEGG R00066. Reaction included due to orthology and bidirectional BLAST with S. cerevisiae gene, added by getModelFromHomology
- ATP + riboflavin → ADP + FMN + H+ in the cytoplasm. riboflavin kinase (EC 2.7.1.26), encoded by YALI0B01826g. KEGG R00549. Reaction included due to orthology with S. cerevisiae gene, added by getModelFromHomology
- ATP + FMN + H+ → diphosphate + FAD in the cytoplasm. FMN adenylyltransferase (EC 2.7.7.2), encoded by YALI0D25564g. KEGG R00161. Reaction included due to orthology with S. cerevisiae gene, added by getModelFromHomology
- D-ribulose 5-phosphate ⇌ ribose-5-phosphate in the cytoplasm. ribose-5-phosphate isomerase (EC 5.3.1.6), encoded by YALI0B06941g. PMID 9763699. Reaction included due to bidirectional BLAST with S. cerevisiae gene, added by getModelFromHomology
- alpha-D-ribose 1-phosphate ⇌ ribose-5-phosphate in the cytoplasm. phosphopentomutase (EC 5.4.2.2, 5.4.2.7), encoded by YALI0E02090g or YALI0E02244g. Reaction included due to orthology and bidirectional BLAST with S. cerevisiae gene, added by getModelFromHomology
- ATP + ribose-5-phosphate → AMP + H+ + PRPP in the cytoplasm. phosphoribosylpyrophosphate synthetase (EC 2.7.6.1), encoded by (YALI0E32351g and YALI0B00836g) or (YALI0F25047g and YALI0B13552g). PMID 10212224. Reaction included due to orthology and bidirectional BLAST with S. cerevisiae gene, added by getModelFromHomology, manual curated grRules
- anthranilate + PRPP → diphosphate + N-(5-phospho-beta-D-ribosyl)anthranilate in the cytoplasm. anthranilate phosphoribosyltransferase (EC 2.4.2.18), encoded by YALI0D27170g. KEGG R01073. Reaction included due to orthology and bidirectional BLAST with S. cerevisiae gene, added by getModelFromHomology
- N-(5-phospho-beta-D-ribosyl)anthranilate → 1-(2-carboxyphenylamino)-1-deoxy-D-ribulose 5-phosphate in the cytoplasm. phosphoribosylanthranilate isomerase (EC 5.3.1.24), encoded by YALI0B07667g. PMID 348687. KEGG R03509. Reaction included due to bidirectional BLAST with S. cerevisiae gene, added by getModelFromHomology
- 1-(2-carboxyphenylamino)-1-deoxy-D-ribulose 5-phosphate + H+ → 1-C-(indol-3-yl)glycerol 3-phosphate + CO2 + H2O in the cytoplasm. indole-3-glycerol-phosphate synthase (EC 4.1.1.48, 4.1.3.27), encoded by YALI0D11110g. PMID 6323449. KEGG R03508. Reaction included due to orthology and bidirectional BLAST with S. cerevisiae gene, added by getModelFromHomology
- 1-C-(indol-3-yl)glycerol 3-phosphate + L-serine → glyceraldehyde 3-phosphate + H2O + L-tryptophan in the cytoplasm. tryptophan synthase (indoleglycerol phosphate) (EC 4.2.1.20), encoded by YALI0F24893g. PMID 6342605. Reaction included due to orthology and bidirectional BLAST with S. cerevisiae gene, added by getModelFromHomology
- D-fructose 1,6-bisphosphate ⇌ dihydroxyacetone phosphate + glyceraldehyde 3-phosphate in the cytoplasm. fructose-bisphosphate aldolase (EC 4.1.2.13), encoded by YALI0E26004g. PMID 8435847. Reaction included due to orthology and bidirectional BLAST with S. cerevisiae gene, added by getModelFromHomology
- D-fructose 1-phosphate ⇌ D-glyceraldehyde + dihydroxyacetone phosphate in the cytoplasm. D-fructose 1-phosphate D-glyceraldehyde-3-phosphate-lyase (EC 4.1.2.13), encoded by YALI0E26004g. KEGG R02568. Reaction included due to orthology and bidirectional BLAST with S. cerevisiae gene, added by getModelFromHomology
- dihydroxyacetone phosphate + H+ + NADH → glycerol 3-phosphate + NAD in the cytoplasm. glycerol-3-phosphate dehydrogenase (NAD) (EC 1.1.1.8), encoded by YALI0B02948g. PMID 8196651. KEGG R00842. Reaction included due to orthology and bidirectional BLAST with S. cerevisiae gene, added by getModelFromHomology
- sedoheptulose 1,7-bisphosphate ⇌ D-erythrose 4-phosphate + dihydroxyacetone phosphate in the cytoplasm. sedoheptulose 1,7-bisphosphate D-glyceraldehyde-3-phosphate-lyase (EC 4.1.2.13), encoded by YALI0E26004g. KEGG R01829. Reaction included due to orthology and bidirectional BLAST with S. cerevisiae gene, added by getModelFromHomology
- D-erythrose 4-phosphate + H2O + phosphoenolpyruvate → 7-phospho-2-dehydro-3-deoxy-D-arabino-heptonic acid + phosphate in the cytoplasm. 3-deoxy-D-arabino-heptulosonate 7-phosphate synthetase (EC 2.5.1.54), encoded by YALI0B20020g or YALI0C06952g. PMID 2880280. KEGG R01826. Reaction included due to orthology and bidirectional BLAST with S. cerevisiae gene, added by getModelFromHomology
- 7-phospho-2-dehydro-3-deoxy-D-arabino-heptonic acid → 3-dehydroquinate + phosphate in the cytoplasm. 3-dehydroquinate synthase (EC 1.1.1.25, 2.5.1.19, 2.7.1.71, 4.2.1.10, 4.2.3.4), encoded by YALI0F12639g. PMID 6355828. KEGG R03083. Reaction included due to orthology and bidirectional BLAST with S. cerevisiae gene, added by getModelFromHomology
- 3-dehydroquinate → 3-dehydroshikimate + H2O in the cytoplasm. 3-dehydroquinate dehydratase (EC 1.1.1.25, 2.5.1.19, 2.7.1.71, 4.2.1.10, 4.2.3.4), encoded by YALI0F12639g. KEGG R03084. Reaction included due to orthology and bidirectional BLAST with S. cerevisiae gene, added by getModelFromHomology
- 3-dehydroshikimate + H+ + NADPH → NADP(+) + shikimate in the cytoplasm. shikimate dehydrogenase (EC 1.1.1.25, 2.5.1.19, 2.7.1.71, 4.2.1.10, 4.2.3.4), encoded by YALI0F12639g. PMID 6355828. KEGG R02413. Reaction included due to orthology and bidirectional BLAST with S. cerevisiae gene, added by getModelFromHomology
- isocitrate + NADP(+) → 2-oxoglutarate + CO2 + NADPH in the cytoplasm. isocitrate dehydrogenase (NADP) (EC 1.1.1.42), encoded by YALI0F04095g. PMID 9175438. Reaction included due to orthology and bidirectional BLAST with S. cerevisiae gene, added by getModelFromHomology
- 2-oxoadipic acid + L-glutamate ⇌ 2-oxoglutarate + L-2-aminoadipate in the cytoplasm. 2-aminoadipate transaminase (EC 2.6.1.39, 2.6.1.57, 2.6.1.7), encoded by YALI0E08360g or YALI0E20977g or YALI0E28787g. PMID 10714900, 19342587. KEGG R01939. Reaction included due to orthology and bidirectional BLAST with S. cerevisiae gene, added by getModelFromHomology
- 2-oxoglutarate + L-aspartate ⇌ L-glutamate + oxaloacetate in the cytoplasm. aspartate transaminase (EC 2.6.1.1), encoded by YALI0B02178g or YALI0F29337g. PMID 1859361. KEGG R00355. Reaction included due to bidirectional BLAST with S. cerevisiae gene, added by getModelFromHomology
- H+ + L-glutamate → CO2 + gamma-aminobutyrate in the cytoplasm. glutamate decarboxylase (EC 4.1.1.15), encoded by YALI0F08415g. PMID 11031268. KEGG R00261. Reaction included due to orthology and bidirectional BLAST with S. cerevisiae gene, added by getModelFromHomology
- ATP + L-glutamate + tRNA(Glu) → AMP + diphosphate + Glu-tRNA(Glu) in the cytoplasm. glutamyl-tRNA synthetase (EC 6.1.1.17), encoded by YALI0E28468g. KEGG R05578. Reaction included due to orthology and bidirectional BLAST with S. cerevisiae gene, added by getModelFromHomology
- 3-(imidazol-4-yl)-2-oxopropyl dihydrogen phosphate + L-glutamate → 2-oxoglutarate + L-histidinol phosphate in the cytoplasm. histidinol-phosphate transaminase (EC 2.6.1.9), encoded by YALI0E01254g. KEGG R03243. Reaction included due to orthology and bidirectional BLAST with S. cerevisiae gene, added by getModelFromHomology
- 2-oxoglutarate + H+ + L-glutamine + NADH → 2 L-glutamate + NAD in the cytoplasm. glutamate synthase (NADH2) (EC 1.4.1.14), encoded by YALI0B19998g. PMID 9657994. KEGG R00093. Reaction included due to orthology and bidirectional BLAST with S. cerevisiae gene, added by getModelFromHomology
- 2-oxoglutarate + L-isoleucine ⇌ (S)-3-methyl-2-oxopentanoate + L-glutamate in the cytoplasm. isoleucine transaminase (EC 2.6.1.42), encoded by YALI0F19910g. PMID 8798704. KEGG R02199. Reaction included due to orthology and bidirectional BLAST with S. cerevisiae gene, added by getModelFromHomology
- (S)-3-methyl-2-oxopentanoate + H+ → 2-methylbutanal + CO2 in the cytoplasm. 3-methyl-2-oxopentanoate decarboxylase (EC 4.1.1.-, 4.1.1.1, 4.1.1.43, 4.1.1.74), encoded by YALI0D06930g or YALI0D10131g. PMID 12902239. KEGG R03894.
- 2-methylbutanal + H+ + NADH → 2-methylbutanol + NAD in the cytoplasm. aldehyde dehydrogenase (2-methylbutanol, NAD) (EC 1.1.1.-, 1.1.1.1, 1.1.1.284), encoded by YALI0A15147g or YALI0A16379g or YALI0D25630g or YALI0E07766g or YALI0E17787g or YALI0F09603g. PMID 12702265. Reaction included due to orthology with S. cerevisiae gene, added by getModelFromHomology
- 2-methylbutanal + H+ + NADPH → 2-methylbutanol + NADP(+) in the cytoplasm. aldehyde dehydrogenase (2-methylbutanol, NADP) (EC 1.1.1.-, 1.1.1.2), encoded by YALI0A15906g or YALI0B07117g or YALI0B21780g or YALI0C09119g or YALI0C13508g or YALI0D04092g or YALI0E18348g or YALI0F06974g or YALI0F18590g. PMID 12210903, 12423374. Reaction included due to bidirectional BLAST with S. cerevisiae gene, added by getModelFromHomology
- NADP(+) + prephenate → 3-(4-hydroxyphenyl)pyruvate + CO2 + NADPH in the cytoplasm. prephenate dehydrogenase (NADP) (EC 1.3.1.13), encoded by YALI0F17644g. PMID 2697638. KEGG R01730. Reaction included due to orthology and bidirectional BLAST with S. cerevisiae gene, added by getModelFromHomology
- 3-(4-hydroxyphenyl)pyruvate + L-glutamate ⇌ 2-oxoglutarate + L-tyrosine in the cytoplasm. tyrosine transaminase (EC 2.6.1.39, 2.6.1.57), encoded by YALI0E20977g. PMID 9491082, 9491083. KEGG R00734. Reaction included due to orthology and bidirectional BLAST with S. cerevisiae gene, added by getModelFromHomology
- 2-oxoglutarate + erythro-4-hydroxy-L-glutamic acid → L-glutamate + 4-hydroxy-2-oxoglutarate in the cytoplasm. L-erythro-4-hydroxyglutamate:2-oxoglutarate aminotransferase (EC 2.6.1.1), encoded by YALI0B02178g or YALI0F29337g. Reaction included due to bidirectional BLAST with S. cerevisiae gene, added by getModelFromHomology
- 2-oxoglutarate + L-leucine ⇌ 4-methyl-2-oxopentanoate + L-glutamate in the cytoplasm. leucine transaminase (EC 2.6.1.42), encoded by YALI0F19910g. PMID 9748245. KEGG R01090. Reaction included due to orthology and bidirectional BLAST with S. cerevisiae gene, added by getModelFromHomology
- 4-methyl-2-oxopentanoate + H+ → 3-methylbutanal + CO2 in the cytoplasm. 4-methyl-2-oxopentanoate decarboxylase (EC 4.1.1.-), encoded by YALI0D10131g. PMID 12902239. Reaction included due to bidirectional BLAST with S. cerevisiae gene, added by getModelFromHomology
- 3-methylbutanal + H+ + NADH → isoamylol + NAD in the cytoplasm. aldehyde dehydrogenase (isoamyl alcohol, NAD) (EC 1.1.1.-, 1.1.1.1, 1.1.1.284), encoded by YALI0A15147g or YALI0A16379g or YALI0D25630g or YALI0E07766g or YALI0E17787g or YALI0F09603g. PMID 12702265. KEGG R05685. Reaction included due to orthology with S. cerevisiae gene, added by getModelFromHomology
- 2-oxoglutarate + L-phenylalanine ⇌ keto-phenylpyruvate + L-glutamate in the cytoplasm. phenylalanine transaminase (EC 2.6.1.39, 2.6.1.57), encoded by YALI0E20977g. PMID 9491082, 9491083. KEGG R00694. Reaction included due to orthology and bidirectional BLAST with S. cerevisiae gene, added by getModelFromHomology
- L-phenylalanine + pyruvate ⇌ keto-phenylpyruvate + L-alanine in the cytoplasm. phenylalanine transaminase (EC 2.6.1.57, 2.6.1.7), encoded by YALI0C05258g. PMID 9491082, 9491083. KEGG R00694. Reaction included due to orthology with S. cerevisiae gene, added by getModelFromHomology
- keto-phenylpyruvate + L-tryptophan → indole-3-pyruvate + L-phenylalanine in the cytoplasm. tryptophan transaminase (EC 2.6.1.57, 2.6.1.7), encoded by YALI0C05258g. PMID 9491082, 9491083. KEGG R00684. Reaction included due to orthology with S. cerevisiae gene, added by getModelFromHomology
- H+ + indole-3-pyruvate → CO2 + indol-3-ylacetaldehyde in the cytoplasm. indole-3-pyruvate decarboxylase (EC 4.1.1.-, 4.1.1.1, 4.1.1.43, 4.1.1.74), encoded by YALI0D06930g or YALI0D10131g. PMID 12902239. KEGG R01974.
- H+ + indol-3-ylacetaldehyde + NADH → NAD + tryptophol in the cytoplasm. aldehyde dehydrogenase (tryptophol, NAD) (EC 1.1.1.-, 1.1.1.1, 1.1.1.284), encoded by YALI0A15147g or YALI0A16379g or YALI0D25630g or YALI0E07766g or YALI0E17787g or YALI0F09603g. PMID 12702265. KEGG R02679. Reaction included due to orthology with S. cerevisiae gene, added by getModelFromHomology
- glyoxylate + L-alanine → L-glycine + pyruvate in the cytoplasm. alanine glyoxylate aminotransferase (EC 2.6.1.44), encoded by YALI0E16643g. KEGG R00369. Reaction included due to bidirectional BLAST with S. cerevisiae gene, added by getModelFromHomology
- L-serine + THF ⇌ 5,10-methylenetetrahydrofolate + H2O + L-glycine in the cytoplasm. glycine hydroxymethyltransferase (EC 2.1.2.1), encoded by YALI0D22484g or YALI0E16346g. PMID 8852837. KEGG R00945.
- 5-phosphoribosylamine + ATP + L-glycine → 5-phospho-ribosyl-glycineamide + ADP + H+ + phosphate in the cytoplasm. phosphoribosylglycinamidine synthetase (EC 6.3.3.1, 6.3.4.13), encoded by YALI0F21010g. KEGG R04144. Reaction included due to orthology and bidirectional BLAST with S. cerevisiae gene, added by getModelFromHomology
- 10-formyl-THF + 5-phospho-ribosyl-glycineamide → 5'-phosphoribosyl-N-formylglycineamide + H+ + THF in the cytoplasm. glycinamide ribotide transformylase (EC 2.1.2.2), encoded by YALI0D03069g. KEGG R04325. Reaction included due to orthology and bidirectional BLAST with S. cerevisiae gene, added by getModelFromHomology
- 5'-phosphoribosyl-N-formylglycineamide + ATP + H2O + L-glutamine → 5'-phosphoribosyl-N-formylglycineamidine + ADP + H+ + L-glutamate + phosphate in the cytoplasm. 5'-phosphoribosylformyl glycinamidine synthetase (EC 6.3.5.3), encoded by YALI0F30019g. KEGG R04463. Reaction included due to orthology and bidirectional BLAST with S. cerevisiae gene, added by getModelFromHomology
- 5'-phosphoribosyl-N-formylglycineamidine + ATP → 5'-phosphoribosyl-5-aminoimidazole + ADP + 2 H+ + phosphate in the cytoplasm. phopshoribosylaminoimidazole synthetase (EC 6.3.3.1, 6.3.4.13), encoded by YALI0F21010g. KEGG R04208. Reaction included due to orthology and bidirectional BLAST with S. cerevisiae gene, added by getModelFromHomology
- 5'-phosphoribosyl-5-aminoimidazole + ATP + CO2 + H2O → ADP + H+ + phosphate + phosphoribosyl-carboxy-aminoimidazole in the cytoplasm. phosphoribosylaminoimidazole-carboxylase (EC 4.1.1.21), encoded by YALI0B23188g. KEGG R04209. Reaction included due to orthology and bidirectional BLAST with S. cerevisiae gene, added by getModelFromHomology
- ATP + L-aspartate + phosphoribosyl-carboxy-aminoimidazole → 5'-phosphoribosyl-4-(N-succinocarboxamide)-5-aminoimidazole + ADP + H+ + phosphate in the cytoplasm. phosphoribosyl amino imidazolesuccinocarbozamide synthetase (EC 6.3.2.6), encoded by YALI0E33033g. KEGG R04591. Reaction included due to orthology and bidirectional BLAST with S. cerevisiae gene, added by getModelFromHomology
- 5'-phosphoribosyl-4-(N-succinocarboxamide)-5-aminoimidazole → AICAR + fumarate in the cytoplasm. adenylosuccinate lyase (AICAR) (EC 4.3.2.2), encoded by YALI0B17402g. KEGG R04559. Reaction included due to orthology and bidirectional BLAST with S. cerevisiae gene, added by getModelFromHomology
- 10-formyl-THF + AICAR ⇌ phosphoribosyl-formamido-carboxamide + THF in the cytoplasm. phosphoribosylaminoimidazolecarboxamide formyltransferase (EC 2.1.2.3, 3.5.4.10), encoded by YALI0D24409g. KEGG R04560. Reaction included due to orthology and bidirectional BLAST with S. cerevisiae gene, added by getModelFromHomology
- phosphoribosyl-formamido-carboxamide ⇌ H2O + IMP in the cytoplasm. inosine monophosphate cyclohydrolase (EC 2.1.2.3, 3.5.4.10), encoded by YALI0D24409g. KEGG R01127. Reaction included due to orthology and bidirectional BLAST with S. cerevisiae gene, added by getModelFromHomology
- H2O + IMP + NAD → H+ + NADH + xanthosine-5-phosphate in the cytoplasm. IMP dehydrogenase (EC 1.1.1.205), encoded by YALI0D21530g. PMID 11003640. KEGG R01130. Reaction included due to orthology and bidirectional BLAST with S. cerevisiae gene, added by getModelFromHomology
- adenylo-succinate ⇌ AMP + fumarate in the cytoplasm. adenylosuccinate lyase (EC 4.3.2.2), encoded by YALI0B17402g. KEGG R01083. Reaction included due to orthology and bidirectional BLAST with S. cerevisiae gene, added by getModelFromHomology
- (N(omega)-L-arginino)succinic acid ⇌ fumarate + L-arginine in the cytoplasm. argininosuccinate lyase (EC 4.3.2.1), encoded by YALI0D26367g. KEGG R01086. Reaction included due to orthology and bidirectional BLAST with S. cerevisiae gene, added by getModelFromHomology
- fumarate + H2O ⇌ (S)-malate in the cytoplasm. fumarase, cytoplasmic (EC 4.2.1.2), encoded by YALI0C06776g. PMID 11585823, 20231875. KEGG R01082. Reaction included due to orthology and bidirectional BLAST with S. cerevisiae gene, added by getModelFromHomology
- (S)-malate + NAD ⇌ H+ + NADH + oxaloacetate in the cytoplasm. malate dehydrogenase, cytoplasmic (EC 1.1.1.37), encoded by YALI0E14190g. PMID 11914276. KEGG R00342. Reaction included due to bidirectional BLAST with S. cerevisiae gene, added by getModelFromHomology
- ATP + oxaloacetate → ADP + CO2 + phosphoenolpyruvate in the cytoplasm. phosphoenolpyruvate carboxykinase (EC 4.1.1.49), encoded by YALI0C16995g. KEGG R00341. Reaction included due to orthology and bidirectional BLAST with S. cerevisiae gene, added by getModelFromHomology
- 3-phosphoshikimic acid + phosphoenolpyruvate → 5-O-(1-carboxyvinyl)-3-phosphoshikimic acid + phosphate in the cytoplasm. 3-phosphoshikimate 1-carboxyvinyltransferase (EC 1.1.1.25, 2.5.1.19, 2.7.1.71, 4.2.1.10, 4.2.3.4), encoded by YALI0F12639g. PMID 6355828. KEGG R03460. Reaction included due to orthology and bidirectional BLAST with S. cerevisiae gene, added by getModelFromHomology
- 5-O-(1-carboxyvinyl)-3-phosphoshikimic acid → chorismate + phosphate in the cytoplasm. chorismate synthase (EC 4.2.3.5), encoded by YALI0D17930g. PMID 8971708. KEGG R01714. Reaction included due to orthology and bidirectional BLAST with S. cerevisiae gene, added by getModelFromHomology
- chorismate + L-glutamine → anthranilate + H+ + L-glutamate + pyruvate in the cytoplasm. anthranilate synthase (EC 4.1.3.27), encoded by YALI0E14751g and YALI0D11110g. PMID 8001582. KEGG R00986. Reaction included due to orthology and bidirectional BLAST with S. cerevisiae gene, added by getModelFromHomology
- H+ + L-allysine + L-glutamate + NADPH → H2O + L-saccharopine + NADP(+) in the cytoplasm. saccharopine dehydrogenase (NADP, L-glutamate forming) (EC 1.5.1.10), encoded by YALI0D22891g. PMID 3123231. KEGG R02315. Reaction included due to orthology and bidirectional BLAST with S. cerevisiae gene, added by getModelFromHomology
- H2O + L-saccharopine + NAD → 2-oxoglutarate + H+ + L-lysine + NADH in the cytoplasm. saccharopine dehydrogenase (NAD, L-lysine forming) (EC 1.5.1.7), encoded by YALI0B15444g. PMID 3928261. KEGG R00715. Reaction included due to orthology and bidirectional BLAST with S. cerevisiae gene, added by getModelFromHomology
- 2-oxoglutarate + ornithine → L-glutamate + L-glutamic 5-semialdehyde in the cytoplasm. ornithine transaminase (EC 2.6.1.13), encoded by YALI0C04433g. Reaction included due to orthology and bidirectional BLAST with S. cerevisiae gene, added by getModelFromHomology
- 2-oxoglutarate + L-valine ⇌ 3-methyl-2-oxobutanoate + L-glutamate in the cytoplasm. valine transaminase (EC 2.6.1.42), encoded by YALI0F19910g. PMID 9748245. KEGG R01214. Reaction included due to orthology and bidirectional BLAST with S. cerevisiae gene, added by getModelFromHomology
- 3-methyl-2-oxobutanoate + H+ → CO2 + isobutyraldehyde in the cytoplasm. 3-methyl-2-oxobutanoate decarboxylase (EC 4.1.1.-, 4.1.1.1, 4.1.1.43, 4.1.1.74), encoded by YALI0D06930g or YALI0D10131g. PMID 12902239.
- H+ + isobutyraldehyde + NADH → isobutanol + NAD in the cytoplasm. aldehyde dehydrogenase (isobutyl alcohol, NAD) (EC 1.1.1.-, 1.1.1.1, 1.1.1.284), encoded by YALI0A15147g or YALI0A16379g or YALI0D25630g or YALI0E07766g or YALI0E17787g or YALI0F09603g. PMID 12702265. Reaction included due to orthology with S. cerevisiae gene, added by getModelFromHomology
- 2-oxoglutarate + L-tryptophan → indole-3-pyruvate + L-glutamate in the cytoplasm. tryptophan transaminase (EC 2.6.1.39, 2.6.1.57), encoded by YALI0E20977g. PMID 9491082, 9491083. KEGG R00684. Reaction included due to orthology and bidirectional BLAST with S. cerevisiae gene, added by getModelFromHomology
- H+ + pyruvate → acetaldehyde + CO2 in the cytoplasm. pyruvate decarboxylase (EC 4.1.1.-, 4.1.1.1, 4.1.1.43, 4.1.1.74), encoded by YALI0D06930g or YALI0D10131g. KEGG R00224.
- 2 acetaldehyde → (R)-acetoin in the cytoplasm. acetaldehyde condensation (EC 4.1.1.-, 4.1.1.1, 4.1.1.43, 4.1.1.74), encoded by YALI0D06930g or YALI0D10131g. PMID 12902239.
- acetaldehyde + H+ + pyruvate → (R)-acetoin + CO2 in the cytoplasm. pyruvate decarboxylase (acetoin-forming) (EC 4.1.1.-, 4.1.1.1, 4.1.1.43, 4.1.1.74), encoded by YALI0D06930g or YALI0D10131g. PMID 12902239.
- acetaldehyde + H+ + NADH → ethanol + NAD in the cytoplasm. alcohol dehydrogenase, (acetaldehyde to ethanol) (EC 1.1.1.1), encoded by YALI0A15147g or YALI0A16379g or YALI0D25630g or YALI0E07766g or YALI0E17787g. PMID 12499363. KEGG R00754.
- ethanol + NAD → acetaldehyde + H+ + NADH in the cytoplasm. alcohol dehydrogenase (ethanol to acetaldehyde) (EC 1.1.1.1), encoded by YALI0A15147g or YALI0A16379g or YALI0D25630g or YALI0E07766g or YALI0E17787g. PMID 12702265. KEGG R00754. Reaction included due to orthology with S. cerevisiae gene, added by getModelFromHomology
- acetaldehyde + H2O + NAD → acetate + H+ + NADH in the cytoplasm. acetaldehyde dehydrogenase (EC 1.2.1.3), encoded by YALI0C03025g or YALI0D07942g or YALI0E00264g or YALI0F04444g. KEGG R00711. Reaction included due to bidirectional BLAST with S. cerevisiae gene, added by getModelFromHomology
- 3-(4-hydroxyphenyl)pyruvate + L-alanine ⇌ L-tyrosine + pyruvate in the cytoplasm. tyrosine transaminase (EC 2.6.1.57, 2.6.1.7), encoded by YALI0C05258g. PMID 9491082, 9491083. KEGG R00734. Reaction included due to orthology with S. cerevisiae gene, added by getModelFromHomology
- chorismate → prephenate in the cytoplasm. chorismate mutase (EC 5.4.99.5), encoded by YALI0E17479g. PMID 3027508. KEGG R01715. Reaction included due to orthology and bidirectional BLAST with S. cerevisiae gene, added by getModelFromHomology
- H+ + prephenate → CO2 + H2O + keto-phenylpyruvate in the cytoplasm. prephenate dehydratase (EC 4.2.1.51), encoded by YALI0B17336g. PMID 7502583. KEGG R01373. Reaction included due to orthology with S. cerevisiae gene, added by getModelFromHomology
- 2-phospho-D-glyceric acid ⇌ H2O + phosphoenolpyruvate in the cytoplasm. enolase (EC 4.2.1.11), encoded by YALI0F16819g. PMID 7520111. KEGG R00658. Reaction included due to orthology and bidirectional BLAST with S. cerevisiae gene, added by getModelFromHomology
- ADP + H+ + phosphoenolpyruvate → ATP + pyruvate in the cytoplasm. pyruvate kinase (EC 2.7.1.40), encoded by YALI0F09185g. PMID 6185493. KEGG R00200. Reaction included due to orthology and bidirectional BLAST with S. cerevisiae gene, added by getModelFromHomology

Subsystem: Biosynthesis of secondary metabolites